Peptide metabolism in Salmonella enterica subsp enterica serovar Enteritidis str CDC 2010K 1010
Subsystem of AGORA2 Salmonella enterica subsp enterica serovar Enteritidis str CDC 2010K 1010, a genome-scale metabolic model of Salmonella enterica subsp enterica serovar Enteritidis str CDC 2010K 1010, version 2.01. It holds 18 reactions and 7 genes.

reaction | equation | compartment | EC | gene rule | PMID
ALAASP1c: Hydrolysis of L-alanyl-L-aspartate | L-alanyl-L-aspartate + H2O <=> L-alanine + L-aspartate | cytosol | 3.4.11.23 | SEEE1010_RS33600 or SEEE1010_RS37850 or SEEE1010_RS45390 or SEEE1010_RS41645 or SEEE1010_RS39200 or SEEE1010_RS28705 or (SEEE1010_RS24305 or SEEE1010_RS39200) | -
ALAGLN1c: Hydrolysis of L-alanyl-L-glutamine | L-alanyl-L-glutamine + H2O <=> L-alanine + L-glutamine | cytosol | 3.4.11.23 | SEEE1010_RS33600 or SEEE1010_RS37850 or SEEE1010_RS45390 or SEEE1010_RS41645 or SEEE1010_RS39200 or SEEE1010_RS28705 or (SEEE1010_RS39200 or SEEE1010_RS24305) | -
ALAGLU1c: Hydrolysis of L-alanyl-L-glutamate | L-alanyl-L-glutamate + H2O <=> L-alanine + L-glutamate | cytosol | 3.4.11.23 | SEEE1010_RS33600 or SEEE1010_RS37850 or SEEE1010_RS45390 or SEEE1010_RS41645 or SEEE1010_RS39200 or SEEE1010_RS28705 or (SEEE1010_RS24305 or SEEE1010_RS39200) | -
ALAGLY1c: Hydrolysis of L-alanylglycine | L-alanylglycine + H2O <=> L-alanine + Glycine | cytosol | 3.4.11.23 | SEEE1010_RS33600 or SEEE1010_RS37850 or SEEE1010_RS45390 or SEEE1010_RS41645 or SEEE1010_RS39200 or SEEE1010_RS28705 or (SEEE1010_RS39200 or SEEE1010_RS24305) | -
ALAHIS1c: Hydrolysis of L-alanyl-L-histidine | L-alanyl-L-histidine + H2O <=> L-alanine + L-histidine | cytosol | 3.4.11.23 | SEEE1010_RS33600 or SEEE1010_RS37850 or SEEE1010_RS45390 or SEEE1010_RS41645 or SEEE1010_RS39200 or SEEE1010_RS28705 or (SEEE1010_RS24305 or SEEE1010_RS39200) | -
ALALEU1c: Hydrolysis of L-alanyl-L-leucine | L-alanyl-L-leucine + H2O <=> L-alanine + L-leucine | cytosol | 3.4.11.23 | SEEE1010_RS33600 or SEEE1010_RS37850 or SEEE1010_RS45390 or SEEE1010_RS41645 or SEEE1010_RS39200 or SEEE1010_RS28705 or (SEEE1010_RS24305 or SEEE1010_RS39200) | -
ALATHR1c: Hydrolysis of L-alanyl-L-threonine | L-alanyl-L-threonine + H2O <=> L-alanine + L-threonine | cytosol | 3.4.11.23 | SEEE1010_RS33600 or SEEE1010_RS37850 or SEEE1010_RS45390 or SEEE1010_RS41645 or SEEE1010_RS39200 or SEEE1010_RS28705 or (SEEE1010_RS24305 or SEEE1010_RS39200) | -
METALA1c: Hydrolysis of L-methionyl-L-alanine | H2O + L-methionyl-L-alanine <=> L-alanine + L-methionine | cytosol | 3.4.11.23 | SEEE1010_RS33600 or SEEE1010_RS37850 or SEEE1010_RS45390 or SEEE1010_RS41645 or SEEE1010_RS39200 or SEEE1010_RS28705 or (SEEE1010_RS39200 or SEEE1010_RS24305) | -
GLYMET1c: Hydrolysis of Glycyl-L-methionine | Glycyl-L-methionine + H2O <=> Glycine + L-methionine | cytosol | 3.4.11.23 | SEEE1010_RS33600 or SEEE1010_RS37850 or SEEE1010_RS45390 or SEEE1010_RS41645 or SEEE1010_RS39200 or SEEE1010_RS28705 or (SEEE1010_RS24305 or SEEE1010_RS39200) | -
GLYASN1c: Hydrolysis of Glycyl-L-asparagine | Glycyl-L-asparagine + H2O <=> L-asparagine + Glycine | cytosol | 3.4.11.23 | SEEE1010_RS33600 or SEEE1010_RS37850 or SEEE1010_RS45390 or SEEE1010_RS41645 or SEEE1010_RS39200 or SEEE1010_RS28705 or (SEEE1010_RS24305 or SEEE1010_RS39200) | -
GLYASP1c: Hydrolysis of Glycyl-L-aspartate | Glycyl-L-aspartate + H2O <=> L-aspartate + Glycine | cytosol | 3.4.11.23 | SEEE1010_RS33600 or SEEE1010_RS37850 or SEEE1010_RS45390 or SEEE1010_RS41645 or SEEE1010_RS39200 or SEEE1010_RS28705 or (SEEE1010_RS39200 or SEEE1010_RS24305) | -
GLYGLN1c: Hydrolysis of Glycyl-L-glutamine | Glycyl-L-glutamine + H2O <=> L-glutamine + Glycine | cytosol | 3.4.11.23 | SEEE1010_RS33600 or SEEE1010_RS37850 or SEEE1010_RS45390 or SEEE1010_RS41645 or SEEE1010_RS39200 or SEEE1010_RS28705 or (SEEE1010_RS39200 or SEEE1010_RS24305) | -
GLYGLU1c: Hydrolysis of Glycyl-L-glutamate | Glycyl-L-glutamate + H2O <=> L-glutamate + Glycine | cytosol | 3.4.11.23 | SEEE1010_RS33600 or SEEE1010_RS37850 or SEEE1010_RS45390 or SEEE1010_RS41645 or SEEE1010_RS39200 or SEEE1010_RS28705 or (SEEE1010_RS39200 or SEEE1010_RS24305) | -
GLYLEUHYDROc: Hydrolysis of Glycylleucine | Glycylleucine + H2O <=> Glycine + L-leucine | cytosol | 3.4.11.2 | SEEE1010_RS33600 or SEEE1010_RS37850 or SEEE1010_RS45390 or SEEE1010_RS41645 or SEEE1010_RS39200 or SEEE1010_RS28705 or (SEEE1010_RS24305 or SEEE1010_RS39200) | -
GLYPHEHYc: Hydrolysis of Glycylphenylalanine | Glycylphenylalanine + H2O <=> Glycine + L-phenylalanine | cytosol | 3.4.11.2 | SEEE1010_RS33600 or SEEE1010_RS37850 or SEEE1010_RS45390 or SEEE1010_RS41645 or SEEE1010_RS39200 or SEEE1010_RS28705 or (SEEE1010_RS39200 or SEEE1010_RS24305) | -
GLYPROPRO1c: Hydrolysis of Prolylglycine | Glycylproline + H2O <=> Glycine + L-proline | cytosol | 3.4.13.18 | SEEE1010_RS33600 or SEEE1010_RS37850 or SEEE1010_RS45390 or SEEE1010_RS41645 or SEEE1010_RS39200 or SEEE1010_RS28705 or (SEEE1010_RS24305 or SEEE1010_RS39200) | -
GLYTYR1c: Hydrolysis of Glycyl-L-tyrosine | Glycyl-L-tyrosine + H2O <=> Glycine + L-tyrosine | cytosol | 3.4.11.23 | SEEE1010_RS33600 or SEEE1010_RS37850 or SEEE1010_RS45390 or SEEE1010_RS41645 or SEEE1010_RS39200 or SEEE1010_RS28705 or (SEEE1010_RS39200 or SEEE1010_RS24305) | -
AMPTASEGC: Gly-Cys aminopeptidase | Gly-Cys + H2O => L-cysteine + Glycine | cytosol | - | SEEE1010_RS33600 or SEEE1010_RS37850 or SEEE1010_RS45390 or SEEE1010_RS41645 or SEEE1010_RS39200 or SEEE1010_RS28705 or (SEEE1010_RS24305 or SEEE1010_RS39200) | -

Genes: SEEE1010_RS33600, SEEE1010_RS37850, SEEE1010_RS45390, SEEE1010_RS41645, SEEE1010_RS39200, SEEE1010_RS28705, SEEE1010_RS24305